Cardiolipin Biosynthesis CL(16:0/18:4(6Z,9Z,12Z,15Z)/18:0/14:0) (SMP0206707)

Organism: Homo sapiens
Category: Metabolite Pathway / Metabolic

Summary:
Cardiolipin (CL) is an important component of the inner mitochondrial membrane where it constitutes about 20% of the total lipid composition. It is essential for the optimal function of numerous enzymes that are involved in mitochondrial energy metabolism (Wikipedia). Cardiolipin biosynthesis occurs mainly in the mitochondria, but there also exists an alternative synthesis route for CDP-diacylglycerol that takes place in the endoplasmic reticulum. This second route may supplement this pathway. All membrane-localized enzymes are coloured dark green in the image. First, dihydroxyacetone phosphate (or glycerone phosphate) from glycolysis is used by the cytosolic enzyme glycerol-3-phosphate dehydrogenase [NAD(+)] to synthesize sn-glycerol 3-phosphate. Second, the mitochondrial outer membrane enzyme glycerol-3-phosphate acyltransferase esterifies an acyl-group to the sn-1 position of sn-glycerol 3-phosphate to form 1-acyl-sn-glycerol 3-phosphate (lysophosphatidic acid or LPA). Third, the enzyme 1-acyl-sn-glycerol-3-phosphate acyltransferase converts LPA into phosphatidic acid (PA or 1,2-diacyl-sn-glycerol 3-phosphate) by esterifying an acyl-group to the sn-2 position of the glycerol backbone. PA is then transferred to the inner mitochondrial membrane to continue cardiolipin synthesis. Fourth, magnesium-dependent phosphatidate cytidylyltransferase catalyzes the conversion of PA into CDP-diacylglycerol. Fifth, CDP-diacylglycerol--glycerol-3-phosphate 3-phosphatidyltransferase synthesizes phosphatidylglycerophosphate (PGP). Sixth, phosphatidylglycerophosphatase and protein-tyrosine phosphatase dephosphorylates PGP to form phosphatidylglycerol (PG). Last, cardiolipin synthase catalyzes the synthesis of cardiolipin by transferring a phosphatidyl group from a second CDP-diacylglycerol to PG. It requires a divalent metal cation cofactor.

Proteins:
Glycerol-3-phosphate dehydrogenase [NAD(+)], cytoplasmic (GPD1, P21695); 1-Acyl-sn-glycerol-3-phosphate acyltransferase epsilon (AGPAT5, Q9NUQ2); Phosphatidate cytidylyltransferase 2 (CDS2, O95674); CDP-diacylglycerol--glycerol-3-phosphate 3-phosphatidyltransferase, mitochondrial (PGS1, Q32NB8); Phosphatidylglycerophosphatase and protein-tyrosine phosphatase 1 (PTPMT1, Q8WUK0); Cardiolipin synthase (CRLS1, Q9UJA2); Glycerol-3-phosphate acyltransferase

Genes in the diagram:
GPAM

Metabolites:
CDP-DG(18:0/14:0); Coenzyme A; Cytidine monophosphate; Cytidine triphosphate; Dihydroxyacetone phosphate; Glycerol 3-phosphate; Hydrogen Ion; LysoPA(16:0/0:0); NAD; NADH; PA(16:0/18:4(6Z,9Z,12Z,15Z)); PG(16:0/16:0); Phosphate; Pyrophosphate; Stearidonoyl-CoA; Water

Reactions among these elements:
1. Dihydroxyacetone phosphate + NADH => Glycerol 3-phosphate + NAD; enzyme: Glycerol-3-phosphate dehydrogenase [NAD(+)], cytoplasmic (GPD1)
2. LysoPA(16:0/0:0) + Stearidonoyl-CoA => Coenzyme A + PA(16:0/18:4(6Z,9Z,12Z,15Z)); enzyme: 1-Acyl-sn-glycerol-3-phosphate acyltransferase epsilon

References:
PMID 16678169, PMID 21173190, PMID 22409430, PMID 18238778, PMID 24549054, PMID 7772607, PMID 14702039, PMID 17974005